5-aminoimidazole ribonucleotide biosynthesis I in an organism or community that the file does not name
Subsystem of output_orthofinder_from_LF82 (PaulineGHG/aucomana), a genome-scale metabolic model of an organism or community that the file does not name. It holds 5 reactions and 5 genes.

1. Phosphoribosylamine--glycine ligase (GLYRIBONUCSYN-RXN)
   glycine + 5-phospho-β-D-ribosylamine + ATP -> H+ + ADP + phosphate + N1-(5-phospho-β-D-ribosyl)glycinamide  (cytosol)
   Genes: SF4077

2. Phosphoribosylglycinamide formyltransferase (GART-RXN)
   an N10-formyltetrahydrofolate + N1-(5-phospho-β-D-ribosyl)glycinamide <-> a tetrahydrofolate + N2-formyl-N1-(5-phospho-β-D-ribosyl)glycinamide + H+  (cytosol)
   Genes: SF2544

3. Phosphoribosylformylglycinamidine synthase (FGAMSYN-RXN)
   ATP + L-glutamine + N2-formyl-N1-(5-phospho-β-D-ribosyl)glycinamide + H2O -> H+ + L-glutamate + ADP + phosphate + 2-(formamido)-N1-(5-phospho-β-D-ribosyl)acetamidine  (cytosol)
   Genes: SF2604

4. Phosphoribosylformylglycinamidine cyclo-ligase (AIRS-RXN)
   ATP + 2-(formamido)-N1-(5-phospho-β-D-ribosyl)acetamidine -> H+ + ADP + phosphate + 5-amino-1-(5-phospho-β-D-ribosyl)imidazole  (cytosol)
   Genes: SF2543

5. Amidophosphoribosyltransferase (PRPPAMIDOTRANS-RXN)
   5-phospho-β-D-ribosylamine + L-glutamate + diphosphate <-> 5-phospho-α-D-ribose 1-diphosphate + L-glutamine + H2O  (cytosol)
   Genes: SF2388

Genes: SF2543, SF2604, SF2544, SF4077, SF2388